Path2Models BMID000000142553: Methane metabolism
Organism: Emticicia oligotrophica (strain DSM 17448 / GPTSA100-15)
21 reactions and 31 genes.
The model assigns no subsystems; reactions are grouped by the KEGG pathway of their KEGG reaction, so a group may be only a fragment of its pathway. Arrows are two-way because the pipeline did not curate directions.

1. D-fructose-1,6-bisphosphate D-glyceraldehyde-3-phosphate-lyase (glycerone-phosphate-forming) (MNXR2184_i), EC 4.1.2.13
   D-fructofuranose 1,6-bisphosphate(4-) <-> D-glyceraldehyde 3-phosphate + glycerone phosphate  (intracellular)
   Genes: Emtol_2765

2. ATP:D-fructose-6-phosphate 1-phosphotransferase (MNXR39694_i), EC 2.7.1.11
   H(+) + D-fructofuranose 1,6-bisphosphate(4-) + ADP <-> ATP + beta-D-fructofuranose 6-phosphate(2-)  (intracellular)
   Genes: Emtol_1026 or Emtol_2845 or Emtol_3218

3. D-Fructose-1,6-bisphosphate 1-phosphohydrolase (MNXR39683_i), EC 3.1.3.11
   H2O + D-fructofuranose 1,6-bisphosphate(4-) <-> beta-D-fructofuranose 6-phosphate(2-) + phosphate  (intracellular)
   Genes: Emtol_3218 or Emtol_1026 or Emtol_2845

4. Acetate:CoA ligase (AMP-forming) (MNXR453_i), EC 6.2.1.1
   diphosphate(3-) + AMP + acetyl-CoA(4-) <-> CoA + acetate + ATP  (intracellular)
   Genes: Emtol_3808

5. (S)-malate:NAD+ oxidoreductase (MNXR3464_i), EC 1.1.1.299, 1.1.1.37, 1.1.1.38
   H(+) + NADH(2-) + oxaloacetate <-> NAD(+) + (S)-malate  (intracellular)
   Genes: Emtol_3421

6. 3-Phospho-D-glycerate:NAD+ 2-oxidoreductase (MNXR4184_i), EC 1.1.1.95
   H(+) + NADH(2-) + 3-phospho-hydroxypyruvate <-> 3-phospho-D-glycerate + NAD(+)  (intracellular)
   Genes: Emtol_1248 or Emtol_2514 or Emtol_3898 or Emtol_4299

7. 2-Phospho-D-glycerate 2,3-phosphomutase (MNXR4195_i), EC 5.4.2.1, 5.4.2.4
   3-phospho-D-glycerate <-> 2-phospho-D-glycerate  (intracellular)
   Genes: Emtol_0627 or Emtol_2935

8. 2-phospho-D-glycerate hydro-lyase (phosphoenolpyruvate-forming) (MNXR1898_i), EC 4.2.1.11
   H2O + phosphoenolpyruvate <-> 2-phospho-D-glycerate  (intracellular)
   Genes: Emtol_3503

9. S-(hydroxymethyl)glutathione dehydrogenase (MNXR2062_i), EC 1.-.-.-, 1.1.1.284
   H(+) + NADH(2-) + S-formylglutathionate(1-) <-> S-(hydroxymethyl)glutathione(1-) + NAD(+)  (intracellular)
   Genes: Emtol_0041

10. methanol:NAD+ oxidoreductase (MNXR640_i), EC 1.1.1.244
   H(+) + NADH(2-) + formaldehyde <-> methanol + NAD(+)  (intracellular)
   Genes: Emtol_3375

11. Methanol:oxygen oxidereductase (MNXR10335_i), EC 1.1.3.13
   hydrogen peroxide + formaldehyde <-> methanol + dioxygen  (intracellular)
   Genes: Emtol_3375

12. methanol:ferricytochrome-c oxidoreductase (MNXR14745_i), EC 1.1.2.7
   2 H(+) + 2 ferrocytochrome c + formaldehyde <-> methanol + 2 ferricytochrome c  (intracellular)
   Genes: Emtol_3375

13. 3-Phosphoserine:2-oxoglutarate aminotransferase (MNXR32268_i), EC 2.6.1.52
   2-oxoglutarate + O-phospho-L-serine <-> 3-phospho-hydroxypyruvate + L-glutamate  (intracellular)
   Genes: Emtol_2429 or Emtol_3705

14. phosphate:oxaloacetate carboxy-lyase (adding phosphate;phosphoenolpyruvate-forming) (MNXR4381_i), EC 4.1.1.31
   H(+) + oxaloacetate + phosphate <-> CO(2) + H2O + phosphoenolpyruvate  (intracellular)
   Genes: Emtol_2010 or Emtol_3219

15. pyruvate:ferredoxin 2-oxidoreductase (CoA-acetylating) (MNXR56605_i), EC 1.2.7.-, 1.2.7.1
   H(+) + CO(2) + reduced ferredoxin + acetyl-CoA(4-) <-> CoA + oxidized ferredoxin + pyruvate  (intracellular)
   Genes: Emtol_1014 or Emtol_1896 or Emtol_1897 or Emtol_2441 or Emtol_4165

16. ATP:pyruvate,water phosphotransferase (MNXR4414_i), EC 2.7.9.2
   H2O + pyruvate + ATP <-> 2 H(+) + AMP + phosphoenolpyruvate + phosphate  (intracellular)
   Genes: Emtol_3246 or Emtol_3247 or Emtol_1752

17. (2R)-O-phospho-3-sulfolactate sulfo-lyase (MNXR4482_i), EC 4.4.1.19
   (2R)-2-O-phosphonato-3-sulfonatolactate(4-) <-> phosphoenolpyruvate + HSO(3)(-)  (intracellular)
   Genes: Emtol_2406

18. (R)-2-phospho-3-sulfolactate phosphohydrolase (MNXR4481_i), EC 3.1.3.71
   (2R)-2-O-phosphonato-3-sulfonatolactate(4-) + H2O <-> (R)-3-sulfolactate + phosphate  (intracellular)
   Genes: Emtol_1609

19. 5,10-Methylenetetrahydrofolate:glycine hydroxymethyltransferase (MNXR2619_i), EC 2.1.2.1
   (6R)-5,10-methylenetetrahydrofolate + H2O + glycine <-> L-serine + (6S)-5,6,7,8-tetrahydrofolate  (intracellular)
   Genes: Emtol_2706 or Emtol_1768

20. 5,10-methylenetetrahydromethanopterin:glycine hydroxymethyltransferase (MNXR18595_i), EC 2.1.2.-, 2.1.2.1
   H2O + glycine + 5,10-methylenetetrahydromethanopterin(3-) <-> L-serine + 5,6,7,8-tetrahydromethanopterin(3-)  (intracellular)
   Genes: Emtol_2706

21. L-Serine:glyoxylate aminotransferase (MNXR5465_i), EC 2.6.1.45
   L-serine + glyoxylate <-> glycine + 3-hydroxypyruvate  (intracellular)
   Genes: Emtol_2706